One subsystem of iAN840m (opencobra/cobratoolbox), a genome-scale metabolic model of an organism or community that the file does not name: 14 reactions and 14 genes.

1. L Serine hydro lyase (deaminating), EC 4.3.1.17
   L Serine → Dehydroalanine_C3H5NO2 + H2O_H2O  (cytosol)
   Genes: sdaA

2. Sulfate_adenyltransferase, EC 2.7.7.4
   ATP_C10H12N5O13P3 + GTP_C10H12N5O14P3 + H2O_H2O + Sulfate_O4S → Adenosine 5 phosphosulfate + GDP_C10H12N5O11P2 + Phosphate_HO4P + Diphosphate_HO7P2  (cytosol)
   Genes: cysN

3. adenylyl sulfate kinase, EC 2.7.1.25
   Adenosine 5 phosphosulfate + ATP_C10H12N5O13P3 → ADP_C10H12N5O10P2 + H_H + 3 Phosphoadenylyl sulfate  (cytosol)
   Genes: cysC

4. O3 Acetyl L serine acetate lyase (adding hydrogen sulfide), EC 2.5.1.47
   O Acetyl L serine + 3 H_H + Reduced thioredoxin + Thiosulfate_O3S2 → Acetate_C2H3O2 + L Cysteine + Sulfite_O3S + Oxidized thioredoxin  (cytosol)
   Genes: sdaA

5. L Cysteine:2 oxoglutarate aminotransferase, EC 2.6.1.1
   L Glutamate + 3 Mercaptopyruvate ⇌ 2 Oxoglutarate + L Cysteine  (cytosol)
   Genes: aspC

6. L Cysteate:2 oxoglutarate aminotransferase, EC 2.6.1.1
   2 Oxoglutarate + 3 Sulfoalanine ⇌ L Glutamate + 3 Sulfopyruvate  (cytosol)
   Genes: aspC

7. L Cysteate:2 oxoglutarate aminotransferase, EC 2.6.1.1
   2 Oxoglutarate + 3 Sulfinoalanine ⇌ L Glutamate + 3 Sulfinopyruvate  (cytosol)
   Genes: aspC

8. Tryptophanase (L cysteine), EC 4.4.1.8
   L Cysteine + H2O_H2O → Hydrogen sulfide + Ammonium_H4N + Pyruvate_C3H3O3  (cytosol)
   Genes: (metC2) or (metC3)

9. cysteine_synthase, EC 2.5.1.47
   O Acetyl L serine + Hydrogen sulfide → Acetate_C2H3O2 + L Cysteine + H_H  (cytosol)
   Genes: (cysK1) or (cysK2) or (cysM) or (cysM2)

10. sulfite reductase (NADPH2), EC 1.8.1.2
   3 H2O_H2O + Hydrogen sulfide + 3 NADP+ ⇌ 5 H_H + 3 Nicotinamide adenine dinucleotide phosphate reduced + Sulfite_O3S  (cytosol)
   Genes: cysI and cysJ

11. D Cysteine sulfide lyase (deaminating), EC 4.4.1.15
   D Cysteine + H2O_H2O → Hydrogen sulfide + Ammonium_H4N + Pyruvate_C3H3O3  (cytosol)
   Genes: acd

12. L Cystine Lysteine lyase (deaminating), EC 4.4.1.8
   L Cystine + H2O_H2O → Ammonium_H4N + Pyruvate_C3H3O3 + Thiocysteine_C3H7NO2S2  (cytosol)
   Genes: (metC2) or (metC3)

13. serine O acetyltransferase, EC 2.3.1.30
   Acetyl CoA + L Serine ⇌ O Acetyl L serine + CoA  (cytosol)
   Genes: cysE

14. O3 Acetyl L serine acetate lyase (adding hydrogen sulfide), EC 2.5.1.47
   O Acetyl L serine + Thiosulfate_O3S2 → Acetate_C2H3O2 + S Sulfo L cysteine  (cytosol)
   Genes: sdaA

Subsystem: Cysteine Metabolism